Phosphatidylcholine Biosynthesis PC(18:1(9Z)/22:5(7Z,10Z,13Z,16Z,19Z)) (SMP0070182, PW071198)

Organism: Mus musculus
Category: Metabolite Pathway / Metabolic

Reactions and transport
1. Ethanolamine + Adenosine triphosphate => Adenosine diphosphate + Hydrogen Ion + O-Phosphoethanolamine; catalysed by Choline kinase alpha (Chka); EC 2.7.1.82
2. Cytidine triphosphate + O-Phosphoethanolamine => CDP-Ethanolamine + Pyrophosphate; catalysed by Ethanolamine-phosphate cytidylyltransferase (Pcyt2); EC 2.7.7.14
3. CDP-Ethanolamine + DG(18:1(9Z)/22:5(7Z,10Z,13Z,16Z,19Z)/0:0) => Cytidine monophosphate + PE(18:1(9Z)/22:5(7Z,10Z,13Z,16Z,19Z)); catalysed by Choline/ethanolaminephosphotransferase 1 (Cept1)
4. Transport: PE(18:1(9Z)/22:5(7Z,10Z,13Z,16Z,19Z)) [Mitochondrial Inner Membrane] => PE(18:1(9Z)/22:5(7Z,10Z,13Z,16Z,19Z)) [Mitochondrial membrane]
5. Transport: PE(18:1(9Z)/22:5(7Z,10Z,13Z,16Z,19Z)) [Endoplasmic Reticulum Membrane] => PE(18:1(9Z)/22:5(7Z,10Z,13Z,16Z,19Z)) [Mitochondrial membrane]
6. PE(18:1(9Z)/22:5(7Z,10Z,13Z,16Z,19Z)) + S-Adenosylmethionine => PE-NMe(18:1(9Z)/22:5(7Z,10Z,13Z,16Z,19Z)) + S-Adenosylhomocysteine; catalysed by Phosphatidylethanolamine N-methyltransferase (Pemt)
7. PE-NMe(18:1(9Z)/22:5(7Z,10Z,13Z,16Z,19Z)) + S-Adenosylmethionine => S-Adenosylhomocysteine + PE-NMe2(18:1(9Z)/22:5(7Z,10Z,13Z,16Z,19Z)); catalysed by Phosphatidylethanolamine N-methyltransferase (Pemt); EC 2.1.1.71
8. PE-NMe2(18:1(9Z)/22:5(7Z,10Z,13Z,16Z,19Z)) + S-Adenosylmethionine => S-Adenosylhomocysteine + PC(18:1(9Z)/22:5(7Z,10Z,13Z,16Z,19Z)); catalysed by Phosphatidylethanolamine N-methyltransferase (Pemt); EC 2.1.1.71
9. Transport: PC(18:1(9Z)/22:5(7Z,10Z,13Z,16Z,19Z)) [Endoplasmic Reticulum Membrane] => PC(18:1(9Z)/22:5(7Z,10Z,13Z,16Z,19Z)) [Mitochondrial membrane]
10. Choline + Adenosine triphosphate => Adenosine diphosphate + Phosphorylcholine; catalysed by Choline kinase alpha (Chka)
11. Cytidine triphosphate + Phosphorylcholine => CDP-Choline + Pyrophosphate; catalysed by Choline-phosphate cytidylyltransferase A (Pcyt1a); EC 2.7.7.15
12. DG(18:1(9Z)/22:5(7Z,10Z,13Z,16Z,19Z)/0:0) + CDP-Choline => Cytidine monophosphate + Hydrogen Ion + PC(18:1(9Z)/22:5(7Z,10Z,13Z,16Z,19Z)); catalysed by Choline/ethanolaminephosphotransferase 1 (Cept1)
13. PS(18:1(9Z)/22:5(7Z,10Z,13Z,16Z,19Z)) => PE(18:1(9Z)/22:5(7Z,10Z,13Z,16Z,19Z)) + Carbon dioxide; catalysed by Phosphatidylserine decarboxylase proenzyme, mitochondrial (Pisd)

Proteins
Choline-phosphate cytidylyltransferase A (Pcyt1a, P49586); Ethanolamine-phosphate cytidylyltransferase (Pcyt2, Q922E4); Choline kinase alpha (Chka, O54804); Choline/ethanolaminephosphotransferase 1 (Cept1, Q8BGS7); Phosphatidylethanolamine N-methyltransferase (Pemt, Q61907); Phosphatidylserine decarboxylase proenzyme, mitochondrial (Pisd, Q8BSF4)

Metabolites
Adenosine diphosphate; Adenosine triphosphate; CDP-Choline; CDP-Ethanolamine; Carbon dioxide; Choline; Cytidine monophosphate; Cytidine triphosphate; DG(18:1(9Z)/22:5(7Z,10Z,13Z,16Z,19Z)/0:0); Ethanolamine; Hydrogen Ion; O-Phosphoethanolamine; PC(18:1(9Z)/22:5(7Z,10Z,13Z,16Z,19Z)); PE(18:1(9Z)/22:5(7Z,10Z,13Z,16Z,19Z)); PE-NMe(18:1(9Z)/22:5(7Z,10Z,13Z,16Z,19Z)); PE-NMe2(18:1(9Z)/22:5(7Z,10Z,13Z,16Z,19Z)); PS(18:1(9Z)/22:5(7Z,10Z,13Z,16Z,19Z)); Phosphorylcholine; Pyrophosphate; S-Adenosylhomocysteine; S-Adenosylmethionine

Summary
Phosphatidylcholines (PC) are a class of phospholipids that incorporate a phosphocholine headgroup into a diacylglycerol backbone. They are the most abundant phospholipid in eukaryotic cell membranes and has both structural and signalling roles. In eukaryotes, there exist two phosphatidylcholine biosynthesis pathways: the Kennedy pathway and the methylation pathway. The Kennedy pathway begins with the direct phosphorylation of free choline into phosphocholine followed by conversion into CDP-choline and subsequently phosphatidylcholine. It is the major synthesis route in animals. The methylation pathway involves the 3 successive methylations of phosphatidylethanolamine to form phosphatidylcholine. The first reaction of the Kennedy pathway involves the cytosol-localized enzyme choline/ethanolamine kinase catalyzing the conversion of choline into phosphocholine. Second, choline-phosphate cytidylyltransferase, localized to the endoplasmic reticulum membrane, catalyzes the conversion of phosphocholine to CDP-choline. Last, choline/ethanolaminephosphotransferase catalyzes phosphatidylcholine biosynthesis from CDP-choline. It requires either magnesium or manganese ions as cofactors. A parallel Kennedy pathway forms phosphatidylethanolamine from ethanolamine - the only difference being a different enzyme, ethanolamine-phosphate cytidylyltransferase, catalyzing the second step. Phosphatidylethanolamine is also synthesized from phosphatidylserine in the mitochondrial membrane by phosphatidylserine decarboxylase. Phosphatidylethanolamine funnels into the methylation pathway in which phosphatidylethanolamine N-methyltransferase (PEMT) then catalyzes three sequential N-methylation steps to convert phosphatidylethanolamine to phosphatidylcholine. PEMT uses S-adenosyl-L-methionine as a methyl donor.

References
PMID 15489334, PMID 21183079, PMID 19468303, PMID 15161093, PMID 12693553